Entner-Doudoroff pathway III (semi-phosphorylative) in Pseudomonas putida KT2440
Subsystem of RA10 (SystemsBioinformatics/pub-data), a genome-scale metabolic model of Pseudomonas putida KT2440. It holds 4 reactions and 5 genes.

- 2-phospho-D-glycerate ⇌ 3-phospho-D-glycerate in the system. 2,3-bisphosphoglycerate-independent phosphoglycerate mutase;cofactor-independent phosphoglycerate mutase;2,3-bisphosphoglycerate-dependent phosphoglycerate mutase (EC 5.4.2.12), encoded by PP_5056.
- 2-phospho-D-glycerate ⇌ phosphoenolpyruvate + H2O in the system. enolase;phosphoglycerate enolase;phosphopyruvate hydratase (EC 4.2.1.11), encoded by PP_1612.
- ADP + phosphoenolpyruvate + H+ → ATP + pyruvate in the system. pyruvate kinase (EC 2.7.1.40), encoded by PP_1362 or PP_4301.
- 2-dehydro-3-deoxy-D-gluconate 6-phosphate → D-glyceraldehyde 3-phosphate + pyruvate in the system. 2-dehydro-3-deoxy-phosphogluconate aldolase;2-dehydro-3-deoxy-D-gluconate-6-phosphate D-glyceraldehyde-3-phosphate-lyase (pyruvate-forming);2-dehydro-3-deoxy-D-gluconate-6-phosphate aldolase;2-keto-3-deoxygluconate 6-phosphate aldolase (EC 4.1.2.55, 4.1.2.14), encoded by PP_1024.

Genes: PP_5056, PP_1612, PP_1362, PP_4301, PP_1024